Nitrogen metabolism in Xanthobacter autotrophicus (strain ATCC BAA-1158 / Py2)
Subsystem of Path2Models BMID000000140481, a genome-scale metabolic model of Xanthobacter autotrophicus (strain ATCC BAA-1158 / Py2). It holds 27 reactions and 64 genes.
The model assigns no subsystems; reactions are grouped by the KEGG pathway of their KEGG reaction, so a group may be only a fragment of its pathway. Arrows are two-way because the pipeline did not curate directions.

- H(+) + L-glutamine zwitterion + ADP + phosphate ⇌ NH4(+) + ATP + L-glutamate in the intracellular. L-Glutamate:ammonia ligase (ADP-forming) (EC 6.3.1.2), encoded by Xaut_0887 or Xaut_1141 or Xaut_1939 or Xaut_2336 or Xaut_3585 or Xaut_4698 or Xaut_1163 or Xaut_1550 or MetaCyc_GHS6_892_MONOMER or MetaCyc_GHS6_2361_MONOMER or MetaCyc_GHS6_3625_MONOMER or MetaCyc_GHS6_4757_MONOMER or MetaCyc_GHS6_1154_MONOMER.
- H(+) + 2-oxoglutarate + L-glutamine zwitterion + NADPH ⇌ NADP(+) + 2 L-glutamate in the intracellular. L-Glutamate:NADP+ oxidoreductase (transaminating) (EC 1.4.1.13), encoded by Xaut_0476 or Xaut_0477 or Xaut_1432 or Xaut_2737 or MetaCyc_GHS6_479_MONOMER or MetaCyc_GHS6_1810_MONOMER or MetaCyc_GHS6_4755_MONOMER.
- H(+) + NADH(2-) + 2-oxoglutarate + L-glutamine zwitterion ⇌ NAD(+) + 2 L-glutamate in the intracellular. L-glutamate:NAD+ oxidoreductase (transaminating) (EC 1.4.1.14), encoded by Xaut_0476 or Xaut_0477 or Xaut_1432 or Xaut_2737 or MetaCyc_GHS6_479_MONOMER or MetaCyc_GHS6_1810_MONOMER or MetaCyc_GHS6_4755_MONOMER.
- H2O + NAD(+) + L-glutamate ⇌ H(+) + NADH(2-) + NH4(+) + 2-oxoglutarate in the intracellular. L-glutamate:NAD+ oxidoreductase (deaminating) (EC 1.4.1.2, 1.4.1.3, 1.4.1.4), encoded by Xaut_1432 or Xaut_0476 or Xaut_0477 or Xaut_2737 or MetaCyc_GHS6_1446_MONOMER.
- H2O + NADP(+) + L-glutamate ⇌ H(+) + NH4(+) + 2-oxoglutarate + NADPH in the intracellular. L-Glutamate:NADP+ oxidoreductase (deaminating) (EC 1.4.1.13, 1.4.1.2, 1.4.1.3, 1.4.1.4), encoded by Xaut_0476 or Xaut_0477 or Xaut_1432 or Xaut_2737 or MetaCyc_GHS6_479_MONOMER or MetaCyc_GHS6_1810_MONOMER or MetaCyc_GHS6_4755_MONOMER.
- 2 H(+) + 2 reduced ferredoxin + 2-oxoglutarate + L-glutamine zwitterion ⇌ 2 oxidized ferredoxin + 2 L-glutamate in the intracellular. L-glutamate:ferredoxin oxidoreductase (transaminating) (EC 1.4.7.1), encoded by MetaCyc_GHS6_479_MONOMER or MetaCyc_GHS6_1810_MONOMER or MetaCyc_GHS6_2053_MONOMER or MetaCyc_GHS6_4755_MONOMER or MetaCyc_GHS6_4756_MONOMER or MetaCyc_GHS6_480_MONOMER.
- 7 H(+) + nitrite + 6 reduced ferredoxin ⇌ NH4(+) + 6 oxidized ferredoxin + 2 H2O in the intracellular. Ammonia:ferredoxin oxidoreductase (EC 1.7.7.1), encoded by Xaut_2499 or Xaut_1079 or Xaut_1080 or Xaut_2500 or MetaCyc_GHS6_2525_MONOMER.
- 8 H(+) + 8 reduced ferredoxin + 16 H2O + 16 ATP + dinitrogen ⇌ 2 NH4(+) + 8 oxidized ferredoxin + 16 ADP + 16 phosphate + H2 in the intracellular. reduced ferredoxin:dinitrogen oxidoreductase (ATP-hydrolysing) (EC 1.18.6.1), encoded by Xaut_0088 or Xaut_0089 or Xaut_0090 or Xaut_0152 or Xaut_0832 or MetaCyc_GHS6_88_MONOMER or MetaCyc_GHS6_89_MONOMER or MetaCyc_GHS6_90_MONOMER or MetaCyc_GHS6_91_MONOMER or MetaCyc_GHS6_92_MONOMER or MetaCyc_GHS6_143_MONOMER.
- nitrite + 2 oxidized ferredoxin + H2O ⇌ 2 reduced ferredoxin + nitrate in the intracellular. nitrite:ferredoxin oxidoreductase (EC 1.7.7.2), encoded by Xaut_1078 or Xaut_2497.
- nitrite + H2O + an oxidized electron acceptor ⇌ nitrate + AH2 in the intracellular. nitrite:acceptor oxidoreductase (EC 1.7.99.4), encoded by Xaut_1078 or Xaut_2497.
- H(+) + NADH(2-) + nitrate ⇌ nitrite + H2O + NAD(+) in the intracellular. nitrite:NAD+ oxidoreductase (EC 1.17.3.2, 1.7.1.1, 1.7.1.2), encoded by Xaut_1078 or Xaut_2497.
- 5 H(+) + 3 NADH(2-) + nitrite ⇌ NH4(+) + 2 H2O + 3 NAD(+) in the intracellular. NIRBD-RXN.c (EC 1.6.6.-, 1.7.1.4), encoded by Xaut_1079 or Xaut_1080 or Xaut_2500 or Xaut_2499.
- H2O + dinitrogen oxide + NAD(+) ⇌ H(+) + NADH(2-) + 2 nitric oxide in the intracellular. nitrous-oxide:NAD+ oxidoreductase (EC 1.7.1.14, 1.7.2.5, 1.7.99.7), encoded by Xaut_3044.
- H2O + 2 ferricytochrome c + dinitrogen oxide ⇌ 2 H(+) + 2 nitric oxide + 2 ferrocytochrome c in the intracellular. nitrous-oxide:ferricytochrome-c oxidoreductase (EC 1.7.2.5), encoded by Xaut_3044.
- 6 H(+) + nitrite + 6 ferrocytochrome c ⇌ NH4(+) + 2 H2O + 6 ferricytochrome c in the intracellular. ammonia:ferricytochrome-c oxidoreductase (EC 1.7.2.2), encoded by Xaut_1079 or Xaut_1080 or Xaut_2499 or Xaut_2500.
- 5 H(+) + nitrite + 3 NADPH ⇌ NH4(+) + 2 H2O + 3 NADP(+) in the intracellular. Nitrite reductase (NAD(P)H) (EC 1.7.1.4), encoded by Xaut_1079 or Xaut_1080 or Xaut_2500 or Xaut_2499 or MetaCyc_GHS6_1089_MONOMER or MetaCyc_GHS6_1090_MONOMER or MetaCyc_GHS6_1411_MONOMER.
- H(+) + nitrate + NADPH ⇌ nitrite + H2O + NADP(+) in the intracellular. nitrite:NADP+ oxidoreductase (EC 1.7.1.1, 1.7.1.2, 1.7.1.3), encoded by Xaut_1078 or Xaut_2497.
- H2O + NADP(+) + dinitrogen oxide ⇌ H(+) + 2 nitric oxide + NADPH in the intracellular. nitrous-oxide:NADP+ oxidoreductase (EC 1.7.1.14, 1.7.2.5), encoded by Xaut_3044.
- dinitrogen oxide + dinitrogen ⇌ hydrogen azide + nitric oxide in the intracellular. R09808 (EC 1.7.1.14), encoded by Xaut_3044.
- H2O + dinitrogen oxide ⇌ NH4(+) + nitric oxide in the intracellular. R09809 (EC 1.7.1.14), encoded by Xaut_3044.
- 2 H2O + a nitrile ⇌ NH4(+) + fatty acid anion in the intracellular. Nitrile aminohydrolase (EC 3.5.5.1, 3.5.5.2, 3.5.5.5, 3.5.5.7), encoded by Xaut_1567 or MetaCyc_GHS6_1581_MONOMER or MetaCyc_GHS6_3118_MONOMER.
- H2O + ATP + 6 a reduced flavodoxin + dinitrogen ⇌ 2 NH4(+) + 6 an oxidized flavodoxin + ADP + phosphate in the intracellular. Reduced flavodoxin:dinitrogen oxidoreductase (ATP-hydrolysing) (EC 1.19.6.1), encoded by Xaut_0832 or Xaut_0088 or Xaut_0089 or Xaut_0090 or Xaut_0152.
- 3 H(+) + carbamoyl phosphate(2-) + 2 ADP + phosphate ⇌ CO(2) + NH4(+) + H2O + 2 ATP in the intracellular. Carbon-dioxide:ammonia ligase (ADP-forming,carbamate-phosphorylating) (EC 6.3.4.16), encoded by MetaCyc_GHS6_1256_MONOMER or MetaCyc_GHS6_2777_MONOMER.
- H(+) + bicarbonate ⇌ CO(2) + H2O in the intracellular. carbonate hydro-lyase (carbon-dioxide-forming) (EC 1.6.5.4, 4.2.1.1), encoded by Xaut_2228 or Xaut_4148 or MetaCyc_GHS6_5080_MONOMER or MetaCyc_GHS6_324_MONOMER or MetaCyc_GHS6_982_MONOMER or MetaCyc_GHS6_2251_MONOMER or MetaCyc_GHS6_2965_MONOMER or MetaCyc_GHS6_3325_MONOMER or MetaCyc_GHS6_3371_MONOMER or MetaCyc_GHS6_4197_MONOMER.
- H(+) + CO(2) + carbamate ⇌ H(+) + isocyanic acid + bicarbonate in the intracellular. Cyanate C-N-lyase (EC 4.2.1.104), encoded by Xaut_2620.
- 2 H(+) + carbamate ⇌ CO(2) + NH4(+) in the intracellular. carbamate hydro-lyase (EC 3.5.1.110, 4.2.1.104), no gene assigned.
- H(+) + nitrite + H2O + flavin mononucleotide + acetaldehyde ⇌ FMNH2 + nitroethane + dioxygen in the intracellular. ethylnitronate:oxygen 2-oxidoreductase (nitrite-forming) (EC 1.13.12.16), encoded by Xaut_4072 or Xaut_4565.